Arginine and proline metabolism in Leptotrichia trevisanii
Subsystem of 109328.8 (emmamglass/ProbioticsAndWomensHealth), a genome-scale metabolic model of Leptotrichia trevisanii. It holds 18 reactions and 18 genes.
The model file names no subsystems; reactions are grouped by the subsystem or pathway that their identifiers have in BiGG, VMH, KEGG or MetaCyc, so a group may be only a fragment of its pathway.
Gene identifiers with a prefix, such as lte:JMUB4039_1233, appear to be sequence matches in KEGG and can belong to other species.

1. L-erythro-4-Hydroxyglutamate:2-oxoglutarate aminotransferase, EC 2.6.1.1, 2.6.1.23
   2-Oxoglutarate + (2S,4R)-2-amino-4-hydroxypentanedioate ⇌ L-Glutamate + (2R)-2-hydroxy-4-oxopentanedioate  (cytosol)
   Genes: lte:JMUB4039_1233

2. Amino-Acid N-Acetyltransferase, EC 2.3.1.1
   Acetyl-CoA + L-Glutamate → N-Acetyl-L-glutamate + CoA + H+  (cytosol)
   Genes: fsl:EJO69_06385 or tep:TepRe1_1350

3. ATP-L-glutamate 5-phosphotransferase, EC 2.7.2.11
   ATP + L-Glutamate ⇌ L-Glutamyl 5-phosphate + ADP  (cytosol)
   Genes: lte:JMUB4039_0415

4. Glutamate-5-Semialdehyde Dehydrogenase, Glyoxysome, EC 1.2.1.41
   NADPH + H+ + L-Glutamyl 5-phosphate → L-Glutamate5-semialdehyde + NADP + Phosphate  (cytosol)
   Genes: lhg:JMUB5056_1566

5. Carbamoyl-phosphate:L-ornithine carbamoyltransferase, EC 2.1.3.3
   Ornithine + Carbamoylphosphate → Phosphate + H+ + Citrulline  (cytosol)
   Genes: lte:JMUB4039_1693

6. 1-pyrroline-5-carboxylate reductase, EC 1.5.1.2
   L-Proline + NADP ⇌ 1-Pyrroline-5-carboxylate + NADPH + 2 H+  (cytosol)
   Genes: lte:JMUB4039_0840

7. 1-pyrroline-5-carboxylate reductase, EC 1.5.1.2
   NAD + L-Proline ⇌ NADH + 2 H+ + 1-Pyrroline-5-carboxylate  (cytosol)
   Genes: lte:JMUB4039_0840

8. HPROa, EC 1.5.1.2
   trans-4-Hydroxy-L-proline + NAD ⇌ 3-Hydroxy-L-1-pyrroline-5-carboxylate + NADH + 2 H+  (cytosol)
   Genes: lte:JMUB4039_0840

9. L-hydroxyproline dehydrogenase (NADP), EC 1.5.1.2
   NADP + trans-4-Hydroxy-L-proline ⇌ NADPH + 2 H+ + 3-Hydroxy-L-1-pyrroline-5-carboxylate  (cytosol)
   Genes: lte:JMUB4039_0840

10. 4-Guanidinobutanamide amidohydrolase, EC 3.5.1.4
   4-Guanidinobutanamide + H2O → 4-Guanidinobutanoate + NH3  (cytosol)
   Genes: lagg:B0E33_10030

11. Ornithine Decarboxylase, EC 4.1.1.17
   Ornithine + H+ → CO2 + Putrescine  (cytosol)
   Genes: nsh:GXM_10276

12. Acetyl-Coa:Putrescine N-Acetyltransferase, EC 2.3.1.57
   Acetyl-CoA + Putrescine → N-Acetylputrescine + CoA + H+  (cytosol)
   Genes: paek:D3873_00705 or cbo:CBO1174 or mtea:DK419_25265 or bli:BL00579

13. ARGDC, EC 4.1.1.19
   L-Arginine + H+ ⇌ CO2 + Agmatine  (cytosol)
   Genes: lte:JMUB4039_1919

14. Agmatinase, EC 3.5.3.11
   Agmatine + H2O → Urea + Putrescine  (cytosol)
   Genes: lba:Lebu_1823

15. Urea:carbon-dioxide ligase (ADP-forming), EC 6.3.4.6
   ATP + Urea + H2CO3 ⇌ ADP + Phosphate + H+ + Allophanate  (cytosol)
   Genes: hadh:FRZ61_06650

16. Urea-1-carboxylate amidohydrolase, EC 3.5.1.54
   Allophanate + H2O + 3 H+ → 2 CO2 + 2 NH3  (cytosol)
   Genes: rru:Rru_A1505

17. carboxyspermidine carboxy-lyase (spermidine-forming), EC 4.1.1.-, 4.1.1.96
   (2S)-2-amino-5-[(3-aminopropyl)amino]pentanoate + H+ → CO2 + Spermidine  (cytosol)
   Genes: lte:JMUB4039_1109

18. carboxynorspermidine carboxy-lyase (norspermidine-forming), EC 4.1.1.-, 4.1.1.96
   (2S)-2-amino-4-[(3-aminopropyl)amino]butanoate + H+ → Bis(3-aminopropyl)amine + CO2  (cytosol)
   Genes: lte:JMUB4039_1109

Genes: lte:JMUB4039_1233, fsl:EJO69_06385, tep:TepRe1_1350, lte:JMUB4039_0415, lte:JMUB4039_1693, lhg:JMUB5056_1566, lba:Lebu_1823, lte:JMUB4039_0840, paek:D3873_00705, cbo:CBO1174, mtea:DK419_25265, bli:BL00579, lagg:B0E33_10030, nsh:GXM_10276, rru:Rru_A1505, lte:JMUB4039_1919, hadh:FRZ61_06650, lte:JMUB4039_1109